One subsystem of SRR9275057.asm1 (Gibbons-Lab/2021_microbiome_course_data), a genome-scale metabolic model of an organism or community that the file does not name: 5 reactions and 4 genes.
The model file names no subsystems; reactions are grouped by the subsystem or pathway that their identifiers have in BiGG, VMH, KEGG or MetaCyc, so a group may be only a fragment of its pathway.

- Geranylgeranyl diphosphate + Isopentenyl diphosphate → All trans Pentaprenyl diphosphate + Diphosphate in the cytosol. Geranylgeranyltranstransferase (EC 2.5.1.81), encoded by k141_104_38 or k141_135_87. Rhea 25694, 25695; KEGG R07475; MetaNetX MNXR100137.
- Isopentenyl diphosphate + All trans Pentaprenyl diphosphate → All trans Hexaprenyl diphosphate + Diphosphate in the cytosol. Trans pentaprenyltranstransferase (EC 2.5.1.-), encoded by k141_104_38. Rhea 22632, 22633; KEGG R05613; MetaNetX MNXR103150.
- Hydroxymethylglutaryl CoA → Acetoacetate + Acetyl-CoA in the cytosol. Hydroxymethylglutaryl-CoA lyase (EC 4.1.3.4), encoded by k141_112_52. MetaNetX MNXR100662.
- 2-C-methyl-D-erythritol 2,4-cyclodiphosphate + Reduced ferredoxin + H+ ⇌ Oxidized ferredoxin + 1-hydroxy-2-methyl-2-(E)-butenyl 4-diphosphate + H2O in the cytosol. MECDPDH4E, encoded by k141_55_25.
- 2-C-methyl-D-erythritol 2,4-cyclodiphosphate + NADPH → 1-hydroxy-2-methyl-2-(E)-butenyl 4-diphosphate + H2O + NADP+ in the cytosol. 2C-methyl-D-erythritol 2,4 cyclodiphosphate dehydratase, encoded by k141_55_25. MetaNetX MNXR101451.

Subsystem: Terpenoid backbone biosynthesis